AGORA2 Bacillus thuringiensis serovar pakistani str T13001, a genome-scale metabolic model of Bacillus thuringiensis serovar pakistani str T13001: subsystems with one or two reactions

Benzoate degradation
- 2-Hydroxymuconate <=> 4-Oxalocrotonate in the cytosol. 4-oxalocrotonate tautomerase (EC 5.3.2.6), encoded by BTHUR0005_RS25935 or BTHUR0005_RS15755.

Carbon fixation pathways in prokaryotes
- 3-hydroxypropanoyl-CoA(4-) <=> H2O + acryloyl-CoA(4-) in the cytosol. 3-Hydroxypropionyl-CoA hydro-lyase, encoded by BTHUR0005_RS21755.

Aminobenzoate degradation
- 4-nitrophenyl phosphate(2-) + H2O => H+ + phosphate + 4-Hydroxynitrobenzene, p-Nitrophenol in the cytosol. 4-Nitrophenyl phosphate phosphohydrolase (EC 3.1.3.1, 3.1.3.2, 3.1.3.41), encoded by BTHUR0005_RS13745 or BTHUR0005_RS20830.
- Benzamide + H2O => benzoate + Ammonium in the cytosol. Acylamide aminohydrolase (EC 3.5.1.4), encoded by BTHUR0005_RS19500.

Phosphonate and phosphinate metabolism
- (2-Aminoethyl)phosphonate + Pyruvate => L-alanine + Phosphonoacetaldehyde in the cytosol. 2 aminoethylphosphonate pyruvate transaminase (EC 2.6.1.37), encoded by BTHUR0005_RS06395.

Glutathione metabolism
- L-cysteinylglycine + H2O => L-cysteine + Glycine in the cytosol. Alanyl Aminopeptidase (Cys-Gly) (EC 3.4.11.1, 3.4.11.2, 3.4.11.23, 3.4.13.-, 3.4.13.18), encoded by (BTHUR0005_RS07645 or BTHUR0005_RS25835 or BTHUR0005_RS00625) or BTHUR0005_RS23665 or (BTHUR0005_RS18195 or BTHUR0005_RS20080) or BTHUR0005_RS11610.
- L-cysteinylglycine + L-glutamate => Reduced glutathione + H2O in the cytosol. Gamma-glutamyltransferase (EC 2.3.2.2), no gene assigned.

Oxidative phosphorylation
- 4 H+ [cytosol] + 0.5 O2 [cytosol] + Ubiquinol-8 [cytosol] => H2O [cytosol] + 4 H+ [extracellular space] + Ubiquinone-8 [cytosol]. Cytochrome Cbb3 oxidase (Ubiquinol) (EC 1.10.3.10), encoded by 527027.3.1207_5.peg or 527027.3.1208_6.peg or 527027.3.1209_7.peg or 527027.3.1210_8.peg.
- H2O + Diphosphate => H+ + 2 phosphate in the cytosol. Inorganic Diphosphatase (EC 3.6.1.1), encoded by BTHUR0005_RS13110.

Nucleotide sugar metabolism
- dTTP + D-Glucose 1-phosphate + H+ => dTDP-glucose(2-) + Diphosphate in the cytosol. Glucose-1-Phosphate Thymidylyltransferase (EC 2.7.7.24), encoded by BTHUR0005_RS25375 or BTHUR0005_RS05885.
- dTDP-glucose(2-) => dTDP-4-dehydro-6-deoxy-alpha-D-glucose(2-) + H2O in the cytosol. DTDPglucose 4, 6-Dehydratase (EC 4.2.1.46), encoded by BTHUR0005_RS02435 or BTHUR0005_RS05875 or BTHUR0005_RS25360.

tRNA Charging
- L-Glutamyl-tRNA(Glu) + H+ + NADPH => L-Glutamate 1-semialdehyde + NADP+ + tRNA (Glu) in the cytosol. glutamyl-tRNA reductase (EC 1.2.1.70), encoded by BTHUR0005_RS21345.
- ATP + L-glutamate + tRNA (Glu) => AMP + L-Glutamyl-tRNA(Glu) + Diphosphate in the cytosol. Glutamyl-tRNA synthetase (EC 6.1.1.17), encoded by BTHUR0005_RS00400.

Lipopolysaccharide biosynthesis
- D-Glycero-D-manno-heptose 1,7-bisphosphate + H2O => D-Glycero-D-manno-heptose 1-phosphate + phosphate in the cytosol. D-glycero-D-manno-heptose 1,7-bisphosphate phosphatase (EC 3.1.3.82, 3.1.3.83), encoded by BTHUR0005_RS10680.
- dTDP-4-dehydro-6-deoxy-L-mannose(2-) + H+ + NADPH <=> dTDP-L-rhamnose + NADP+ in the cytosol. dTDP-4-dehydrorhamnose reductase, reversible (EC 1.1.1.133), encoded by BTHUR0005_RS25365 or BTHUR0005_RS05870.

Ascorbate and aldarate metabolism
- L-ascorbate + H+ <=> L-xylo-Hexulonolactone in the cytosol. L-gulono-1,4-lactone oxidase (EC 1.1.3.8), encoded by BTHUR0005_RS27455.
- L-gulono-1,4-lactone + O2 => Hydrogen peroxide + L-xylo-Hexulonolactone in the cytosol. L-gulono-1,4-lactone oxidase (EC 1.1.3.8), encoded by BTHUR0005_RS27455.

Miscellaneous
- CO2 + H2O <=> H+ + Bicarbonate in the cytosol. Carboxylic Acid Dissociation (EC 4.2.1.1), encoded by BTHUR0005_RS29600 or BTHUR0005_RS31795 or BTHUR0005_RS29790 or BTHUR0005_RS23070 or BTHUR0005_RS14770.

Selenoamino acid metabolism
- H2O + selenomethionine <=> 2-Oxobutanoate + Methaneselenol + Ammonium in the cytosol. Cystathionine Gamma-Lyase (EC 4.4.1.1), encoded by 527027.3.1689.peg.

Biosynthesis of siderophore group nonribosomal peptides
- H2O + Isochorismate => 2,3-Dihydro-2,3-dihydroxybenzoate + Pyruvate in the cytosol. isochorismatase (EC 3.3.2.1), encoded by BTHUR0005_RS01540 or BTHUR0005_RS13425 or BTHUR0005_RS07935 or BTHUR0005_RS13420 or BTHUR0005_RS20385.
- Isochorismate => Pyruvate + Salicylic acid, o-Hydroxybenzoic acid in the cytosol. Isochorismate pyruvate-lyase (salicylate-forming) (EC 4.1.99.-), encoded by BTHUR0005_RS20115.

Squalene and cholesterol synthesis
- Isopentenyl diphosphate <=> Dimethylallyl diphosphate in the cytosol. Isopentenyl-Diphosphate D-Isomerase (EC 5.3.3.2), encoded by BTHUR0005_RS07305.

Nitrogen metabolism
- NADH + 2 Nitric oxide + 2 O2 => H+ + NAD+ + 2 Nitrate in the cytosol. nitric oxide dioxygenase (EC 1.14.12.17), encoded by 527027.3.4629_87.peg.
- NADPH + 2 Nitric oxide + 2 O2 => H+ + NADP+ + 2 Nitrate in the cytosol. nitric oxide dioxygenase (EC 1.14.12.17), encoded by 527027.3.4629_87.peg.

Naphthalene degradation
- 2-Methylnaphthalene + Fumarate => Naphthyl-2-methyl-succinic acid in the cytosol. Spore photoproduct lyase (EC 4.1.99.-), encoded by BTHUR0005_RS20115.
- Naphthyl-2-methyl-succinic acid + Succinyl-CoA <=> Naphthyl-2-methyl-succinyl-CoA + Succinate in the cytosol. Acetyl-CoA:acetoacetyl-CoA transferase, alpha subunit (EC 2.8.3.8) (EC 2.8.3.-), encoded by BTHUR0005_RS10360 and BTHUR0005_RS10365.

Aminophosphonate metabolism
- H2O + Phosphonoacetaldehyde => Acetaldehyde + phosphate in the cytosol. phosphonoacetaldehyde hydrolase (EC 3.11.1.1), encoded by BTHUR0005_RS06390.

Lipoate metabolism
- ATP + Lipoate <=> lipoyl-AMP(1-) + Diphosphate in the cytosol. RE1944 (EC 2.3.1.65), encoded by BTHUR0005_RS05280.

Methane metabolism
- S-(hydroxymethyl)glutathione(1-) + NADP+ <=> S-formylglutathionate(1-) + H+ + NADPH in the cytosol. S-(hydroxymethyl)glutathione:NADP+ oxidoreductase (EC 1.1.1.284), encoded by BTHUR0005_RS14565.

Plant polysaccharide degradation
- H2O + Sucrose => D-Fructose + D-glucose in the cytosol. sucrose hydrolyzing enzyme (EC 3.2.1.26), encoded by BTHUR0005_RS19605.

Zeatin biosynthesis
- 2-[(2R,5Z)-2-Carboxy-4-methylthiazol-5(2H)-ylidene]ethyl phosphate <=> 4-Methyl-5-[2-(phosphonooxy)ethyl]-1,3-thiazole-2-carboxylate in the cytosol. Thiazole tautomerase (TenI), encoded by 527027.3.3444_3.peg.

Others
- H2O + Peptide-L-methionine + Oxidized thioredoxin <=> Peptide-L-methionine (R)-S-oxide + Reduced thioredoxin in the cytosol. Peptide-methionine thioredoxin-disulfide S-oxidoreductase, encoded by BTHUR0005_RS26225.